Acinetobacter baumannii AYE_GCF_000069245.1.seed (wupeng1998/PEAR): Pentose phosphate pathway
Organism: Acinetobacter baumannii AYE
12 reactions and 12 genes.
The model file names no subsystems; reactions are grouped by the subsystem or pathway that their identifiers have in BiGG, VMH, KEGG or MetaCyc, so a group may be only a fragment of its pathway.

1. ATP:D-ribose 5-phosphotransferase, EC 2.7.1.15
   ATP + D-Ribose -> ADP + H+ + ribose-5-phosphate  (cytosol)
   Genes: WP_000246661.1

2. D-ribose-5-phosphate aldose-ketose-isomerase, EC 5.3.1.6
   ribose-5-phosphate <-> D-Ribulose5-phosphate  (cytosol)
   Genes: WP_000061059.1

3. D-Ribulose-5-phosphate 3-epimerase, EC 5.1.3.1
   D-Ribulose5-phosphate <-> D-Xylulose5-phosphate  (cytosol)
   Genes: WP_000043044.1

4. Sedoheptulose-7-phosphate:D-glyceraldehyde-3-phosphate glycolaldehyde transferase, EC 2.2.1.1
   Glyceraldehyde3-phosphate + Sedoheptulose7-phosphate <-> ribose-5-phosphate + D-Xylulose5-phosphate  (cytosol)
   Genes: tkt or WP_000080241.1 or WP_156321968.1

5. ATP:D-ribose-5-phosphate diphosphotransferase, EC 2.7.6.1
   ATP + ribose-5-phosphate <-> AMP + H+ + PRPP  (cytosol)
   Genes: WP_001007514.1 or FQU82_RS04310

6. Deoxyribokinase, EC 2.7.1.15
   ADP + H+ + deoxyribose-5-phosphate <-> ATP + Thyminose  (cytosol)
   Genes: WP_000246661.1

7. ATP:D-Gluconate 6-phosphotransferase, EC 2.7.1.12
   ATP + GLCN -> ADP + H+ + 6-Phospho-D-gluconate  (cytosol)
   Genes: WP_001985569.1

8. 6-Phospho-D-gluconate hydro-lyase(2-dehydro-3-deoxy-6-phospho-D-gluconate-forming), EC 4.2.1.12
   6-Phospho-D-gluconate -> H2O + 2-Keto-3-deoxy-6-phosphogluconate  (cytosol)
   Genes: edd

9. 2-dehydro-3-deoxy-D-gluconate-6-phosphate D-glyceraldehyde-3-phosphate-lyase, EC 4.1.2.-, 4.1.2.14
   2-Keto-3-deoxy-6-phosphogluconate <-> Pyruvate + Glyceraldehyde3-phosphate  (cytosol)
   Genes: eda

10. sedoheptulose-7-phosphate:D-glyceraldehyde-3-phosphate glyceronetransferase, EC 2.2.1.2
   Glyceraldehyde3-phosphate + Sedoheptulose7-phosphate <-> D-fructose-6-phosphate + D-Erythrose4-phosphate  (cytosol)
   Genes: WP_000149843.1

11. TRANSALDOL-RXN, EC 2.2.1.2
   Glyceraldehyde3-phosphate + Sedoheptulose7-phosphate -> D-Erythrose4-phosphate + 6-O-phosphonato-beta-D-fructofuranose  (cytosol)

12. 6-Phospho-D-gluconate hydro-lyase(2-dehydro-3-deoxy-6-phospho-D-gluconate-forming), EC 4.2.1.12
   6-Phospho-D-gluconate -> H2O + 2-Dehydro-3-deoxy-D-galactonate 6-phosphate  (cytosol)
   Genes: edd